One subsystem of Path2Models BMID000000140818, a genome-scale metabolic model of Bacillus cereus (strain Q1): 19 reactions and 35 genes.
The model assigns no subsystems; reactions are grouped by the KEGG pathway of their KEGG reaction, so a group may be only a fragment of its pathway. Arrows are two-way because the pipeline did not curate directions.

1. protoheme IX farnesyltransferase, EC 2.5.1.-
   H2O + heme b + Farnesyl diphosphate ⇌ diphosphate(3-) + ferroheme o  (intracellular)
   Genes: BCQ_3733 or MetaCyc_GJ7M_3721_MONOMER

2. R07412
   ferroheme o ⇌ heme a  (intracellular)
   Genes: BCQ_3734

3. L-glutamate:tRNA(Glu) ligase (AMP-forming), EC 6.1.1.17, 6.1.1.24
   ATP + L-glutamate + tRNA(Glu) ⇌ diphosphate(3-) + AMP + L-glutamyl-tRNA(Glu)  (intracellular)
   Genes: BCQ_0101 or MetaCyc_GJ7M_98_MONOMER

4. L-glutamate-semialdehyde: NADP+ oxidoreductase(L-glutamyl-tRNA(Glu)-forming), EC 1.2.1.70
   H(+) + NADPH + L-glutamyl-tRNA(Glu) ⇌ (S)-4-amino-5-oxopentanoic acid zwitterion + NADP(+) + tRNA(Glu)  (intracellular)
   Genes: BCQ_4253 or MetaCyc_GJ7M_4241_MONOMER

5. (S)-4-Amino-5-oxopentanoate 4,5-aminomutase, EC 5.4.3.8
   5-aminolevulinate ⇌ (S)-4-amino-5-oxopentanoic acid zwitterion  (intracellular)
   Genes: BCQ_0559 or BCQ_4248 or MetaCyc_GJ7M_549_MONOMER or MetaCyc_GJ7M_4236_MONOMER

6. protoheme ferro-lyase (protoporphyrin-forming), EC 4.99.1.1
   2 H(+) + heme b ⇌ Fe(2+) + Protoporphyrin  (intracellular)
   Genes: BCQ_1139 or BCQ_1215 or MetaCyc_GJ7M_1126_MONOMER or MetaCyc_GJ7M_1202_MONOMER

7. Fe(II):oxygen oxidoreductase, EC 1.16.3.1
   4 H(+) + 4 Fe(2+) + dioxygen ⇌ 4 Fe(3+) + 2 H2O  (intracellular)
   Genes: BCQ_4873

8. S-Adenosyl-L-methionine:uroporphyrin-III C-methyltransferase, EC 4.99.1.4
   H(+) + 2 H(+) + siroheme ⇌ Fe(2+) + sirohydrochlorin  (intracellular)
   Genes: BCQ_1501 or BCQ_2117 or MetaCyc_GJ7M_1487_MONOMER

9. S-Adenosyl-L-methionine:uroporphyrin-III C-methyltransferase, EC 1.3.1.76, 2.1.1.107
   H(+) + NADH(2-) + sirohydrochlorin ⇌ NAD(+) + dihydrosirohydrochlorin  (intracellular)
   Genes: BCQ_1501 or BCQ_2117

10. S-adenosyl-L-methionine:uroporphyrin-III C-methyltransferase, EC 2.1.1.107
   H(+) + 2 S-adenosyl-L-homocysteine + dihydrosirohydrochlorin ⇌ 2 S-adenosyl-L-methionine + uroporphyrinogen III(8-)  (intracellular)
   Genes: BCQ_1499 or BCQ_2119

11. coproporphyrinogen-III:S-adenosyl-L-methionine oxidoreductase(decarboxylating), EC 1.3.99.22
   2 CO(2) + 2 5'-deoxyadenosine + protoporphyrinogen(2-) + 2 L-methionine zwitterion ⇌ 2 S-adenosyl-L-methionine + coproporphyrinogen III(4-)  (intracellular)
   Genes: BCQ_0962 or BCQ_4103 or MetaCyc_GJ7M_949_MONOMER or MetaCyc_GJ7M_4091_MONOMER

12. Uroporphyrinogen-III carboxy-lyase, EC 4.1.1.37
   4 H(+) + uroporphyrinogen III(8-) ⇌ 4 CO(2) + coproporphyrinogen III(4-)  (intracellular)
   Genes: BCQ_1138 or MetaCyc_GJ7M_1125_MONOMER

13. Uroporphyrinogen I carboxy-lyase, EC 4.1.1.37
   4 H(+) + uroporphyrinogen I ⇌ 4 CO(2) + coproporphyrinogen I  (intracellular)
   Genes: BCQ_1138 or MetaCyc_GJ7M_1125_MONOMER

14. Coproporphyrinogen:oxygen oxidoreductase(decarboxylating), EC 1.3.3.3
   2 H(+) + dioxygen + coproporphyrinogen III(4-) ⇌ 2 CO(2) + 2 H2O + protoporphyrinogen(2-)  (intracellular)
   Genes: BCQ_0962 or BCQ_4103 or MetaCyc_GJ7M_949_MONOMER or MetaCyc_GJ7M_4091_MONOMER

15. protoporphyrinogen-IX:oxygen oxidoreductase, EC 1.3.3.4
   3 hydrogen peroxide + Protoporphyrin ⇌ protoporphyrinogen(2-) + 3 dioxygen  (intracellular)
   Genes: BCQ_1140 or BCQ_2341 or MetaCyc_GJ7M_1127_MONOMER or MetaCyc_GJ7M_2328_MONOMER

16. protoporphyrinogen IX:menaquinone oxidoreductase, EC 1.3.5.3
   Protoporphyrin + 3 Menaquinol ⇌ protoporphyrinogen(2-) + 3 Menaquinone  (intracellular)
   Genes: BCQ_1140 or BCQ_2341

17. Hydroxymethylbilane hydro-lyase(cyclizing), EC 4.2.1.75
   H2O + uroporphyrinogen III(8-) ⇌ preuroporphyrinogen(8-)  (intracellular)
   Genes: BCQ_2119 or BCQ_4250

18. porphobilinogen:(4-[2-carboxyethyl]-3-[carboxymethyl]pyrrol-2-yl)methyltransferase (hydrolysing), EC 2.5.1.61, 4.2.1.24, 4.3.1.8
   H2O + 4 porphobilinogen(1-) ⇌ 4 NH4(+) + preuroporphyrinogen(8-)  (intracellular)
   Genes: BCQ_4251

19. 5-aminolevulinate hydro-lyase (adding 5-aminolevulinate and cyclizing; porphobilinogen-forming), EC 4.2.1.24
   H(+) + 2 H2O + porphobilinogen(1-) ⇌ 2 5-aminolevulinate  (intracellular)
   Genes: BCQ_4249 or MetaCyc_GJ7M_4237_MONOMER

Subsystem: Porphyrin and chlorophyll metabolism